Starch and sucrose metabolism in Pseudomonas putida B001
Subsystem of AGORA2 Pseudomonas putida B001, a genome-scale metabolic model of Pseudomonas putida B001, version 2.01. It holds 5 reactions and 6 genes.
Reactions are grouped by the subsystem they have in other AGORA2 strains.

1. 1,4-beta-D-Glucan glucohydrolase, reversible, EC 3.2.1.21
   cellobiose + Water ⇌ 2 beta D-glucose  (cytoplasm)
   Genes: PPB1_RS08075
   MetaNetX MNXR14507

2. glycogen synthase (ADPGlc), EC 2.4.1.21
   ADP alpha-D-glucoside(2-) → ADP + Glycogen + proton  (cytoplasm)
   Genes: PPB1_RS04105
   MetaNetX MNXR80378

3. glycogen phosphorylase
   Glycogen + hydrogenphosphate → D-Glucose 1-phosphate  (cytoplasm)
   Genes: PPB1_RS15810
   MetaNetX MNXR93939

4. Glucose-1-phosphate cytidylyltransferase (EC 2.7.7.33)
   CTP + D-Glucose 1-phosphate + proton ⇌ CDPglucose + Diphosphate  (cytoplasm)
   Genes: PPB1_RS26435
   MetaNetX MNXR71287

5. maltose trehalose isomerase, EC 5.4.99.16
   Trehalose ⇌ Maltose  (cytoplasm)
   Genes: PPB1_RS07190 or PPB1_RS26760
   MetaNetX MNXR3648

Genes: PPB1_RS08075, PPB1_RS26435, PPB1_RS15810, PPB1_RS04105, PPB1_RS07190, PPB1_RS26760